Automatically generated from KEGG database (eljungqvist/eciGEL): Taurine and hypotaurine metabolism
Organism: an organism or community that the file does not name
5 reactions and 7 genes.

1. acetyl-CoA:phosphate acetyltransferase, EC 2.3.1.8
   Orthophosphate + Acetyl-CoA <-> CoA + Acetyl phosphate  (cytosol)
   Genes: IB49_09645 or IB49_15075
   Rhea 19524; KEGG R00230
   Note: Included by getKEGGModelForOrganism (using HMMs)

2. ATP:acetate phosphotransferase, EC 2.7.2.1, 2.7.2.15
   ATP + Acetate <-> ADP + Acetyl phosphate  (cytosol)
   Genes: IB49_05785
   Rhea 11355; KEGG R00315
   Note: Included by getKEGGModelForOrganism (using HMMs)

3. acetyl-phosphate:sulfite S-acetyltransferase (acyl-phosphate hydrolysing, 2-oxoethyl-forming), EC 2.3.3.15
   Orthophosphate + H+ + Sulfoacetaldehyde <-> Sulfite + Acetyl phosphate  (cytosol)
   Genes: IB49_12360
   Rhea 24207; KEGG R05651
   Note: Included by getKEGGModelForOrganism (using HMMs)

4. L-alanine:NAD+ oxidoreductase (deaminating), EC 1.4.1.1
   H2O + NAD+ + L-Alanine -> NADH + Ammonia + Pyruvate + 2 H+  (cytosol)
   Genes: IB49_05645 or IB49_14860
   Rhea 18408; KEGG R00396
   Note: Included by getKEGGModelForOrganism (using HMMs)

5. taurine:2-oxoglutarate aminotransferase, EC 2.6.1.55
   2-Oxoglutarate + Taurine <-> L-Glutamate + Sulfoacetaldehyde  (cytosol)
   Genes: IB49_17520
   Rhea 16356; KEGG R01684
   Note: Included by getKEGGModelForOrganism (using HMMs)